Squalene and cholesterol synthesis in Staphylococcus aureus subsp aureus MRSA177
Subsystem of AGORA2 Staphylococcus aureus subsp aureus MRSA177, a genome-scale metabolic model of Staphylococcus aureus subsp aureus MRSA177, version 2.01. It holds 5 reactions and 6 genes.

- Coenzyme A + proton + Hydroxymethylglutaryl-CoA ⇌ Acetoacetyl-CoA + Acetyl-CoA + Water in the cytosol. Hydroxymethylglutaryl CoA synthase (EC 2.3.3.10), encoded by HMPREF9529_RS17785 or HMPREF9529_RS04555. MetaNetX MNXR100660.
- ATP + (R)-mevalonate → (R)-5-phosphonatomevalonate(3-) + ADP + proton in the cytosol. Mevalonate Kinase (ATP) Cytosol, encoded by HMPREF9529_RS16275. MetaNetX MNXR3507.
- (R)-5-phosphonatomevalonate(3-) + ATP → (R)-5-Diphosphomevalonate + ADP in the cytosol. Phosphomevalonate Kinase, Cytosol, encoded by HMPREF9529_RS16285. MetaNetX MNXR69766.
- (R)-5-Diphosphomevalonate + ATP → ADP + Carbon dioxide + Isopentenyl diphosphate + hydrogenphosphate in the cytosol. Diphosphomevalonate Decarboxylase, Cytosol, encoded by HMPREF9529_RS16280. MetaNetX MNXR68753.
- Isopentenyl diphosphate ⇌ Dimethylallyl diphosphate in the cytosol. Isopentenyl-Diphosphate D-Isomerase (EC 5.3.3.2), encoded by HMPREF9529_RS09055. Rhea 23287; KEGG R01123; MetaNetX MNXR100796.

Genes: HMPREF9529_RS16280, HMPREF9529_RS17785, HMPREF9529_RS04555, HMPREF9529_RS09055, HMPREF9529_RS16275, HMPREF9529_RS16285